# Arginine and proline metabolism - Campylobacter lari RM16712
KEGG pathway clm00330
Organism: Campylobacter lari RM16712 (Prokaryotes > Bacteria > Campylobacterota > Campylobacter)
Genes are placed on KEGG's reference pathway by orthology. The organism may not use every step.
Class: Metabolism > Amino acid metabolism

Proline degradation, proline => glutamate (module M00970, complete in this genome)
Step 1: L-Proline => (S)-1-Pyrroline-5-carboxylate. L-Proline + Quinone <=> (S)-1-Pyrroline-5-carboxylate + Hydroquinone (R01253, EC 1.5.5.2). Catalysed by RHH-type transcriptional regulator, proline utilization regulon repressor / proline dehydrogenase / delta 1-pyrroline-5-carboxylate dehydrogenase: putA (UPTC16712_0360).
Step 2: (S)-1-Pyrroline-5-carboxylate <=> L-Glutamate 5-semialdehyde. L-Glutamate 5-semialdehyde <=> (S)-1-Pyrroline-5-carboxylate + H2O (R03314). Non-enzymatic.
Step 3: L-Glutamate 5-semialdehyde => L-Glutamate. L-Glutamate 5-semialdehyde + NADP+ + H2O <=> L-Glutamate + NADPH + H+ (R13148, EC 1.2.1.88). Catalysed by RHH-type transcriptional regulator, proline utilization regulon repressor / proline dehydrogenase / delta 1-pyrroline-5-carboxylate dehydrogenase: putA.

Further reactions
- L-Arginine => Agmatine. L-Arginine <=> Agmatine + CO2 (R00566, EC 4.1.1.19). Catalysed by arginine decarboxylase: speA (UPTC16712_0764).
- (S)-1-Pyrroline-5-carboxylate <=> L-Proline. L-Proline + NADP+ <=> (S)-1-Pyrroline-5-carboxylate + NADPH + H+ (R01251, EC 1.5.1.2). Catalysed by pyrroline-5-carboxylate reductase: proC (UPTC16712_0957).
- (S)-1-Pyrroline-5-carboxylate <=> L-Proline. L-Proline + NAD+ <=> (S)-1-Pyrroline-5-carboxylate + NADH + H+ (R01248, EC 1.5.1.2). Catalysed by pyrroline-5-carboxylate reductase: proC.
- Agmatine => N-Carbamoylputrescine. Agmatine + H2O <=> N-Carbamoylputrescine + Ammonia (R01416, EC 3.5.3.12). Catalysed by agmatine deiminase: aguA (UPTC16712_0892).
- N-Carbamoylputrescine => Putrescine. N-Carbamoylputrescine + H2O <=> Putrescine + CO2 + Ammonia (R01152, EC 3.5.1.53). Catalysed by N-carbamoylputrescine amidase: aguB (UPTC16712_0890).
- Carboxyspermidine => Spermidine. Carboxyspermidine <=> Spermidine + CO2 (R09081, EC 4.1.1.96). Catalysed by carboxynorspermidine decarboxylase: nspC (UPTC16712_0351).
- Spermidine => 4-Aminobutyraldehyde. Spermidine + Oxygen + H2O <=> 1,3-Diaminopropane + 4-Aminobutyraldehyde + Hydrogen peroxide (R01914, EC 1.5.99.6). Catalysed by spermidine dehydrogenase: UPTC16712_1077.
- Spermidine => 4-Aminobutyraldehyde. Spermidine + Acceptor + H2O <=> 1,3-Diaminopropane + 4-Aminobutyraldehyde + Reduced acceptor (R01915, EC 1.5.99.6). Catalysed by spermidine dehydrogenase: UPTC16712_1077.
- N1-[(S)-3-amino-3-carboxypropyl]agmatine => N1-(3-Aminopropyl)agmatine. N1-[(S)-3-amino-3-carboxypropyl]agmatine <=> N1-(3-Aminopropyl)agmatine + CO2 (R13284, EC 4.1.1.127). Catalysed by carboxyaminopropylagmatine decarboxylase: nspC.
- L-Glutamate 5-semialdehyde => L-Glutamate. L-Glutamate 5-semialdehyde + NAD+ + H2O <=> L-Glutamate + NADH + H+ (R00245, EC 1.2.1.88). Catalysed by RHH-type transcriptional regulator, proline utilization regulon repressor / proline dehydrogenase / delta 1-pyrroline-5-carboxylate dehydrogenase: putA.
- (S)-1-Pyrroline-5-carboxylate => L-Glutamate. (S)-1-Pyrroline-5-carboxylate + NAD+ + 2 H2O <=> L-Glutamate + NADH + H+ (R00707, EC 1.2.1.88). Catalysed by RHH-type transcriptional regulator, proline utilization regulon repressor / proline dehydrogenase / delta 1-pyrroline-5-carboxylate dehydrogenase: putA.
- L-1-Pyrroline-3-hydroxy-5-carboxylate => Hydroxyproline. Hydroxyproline + NAD+ <=> L-1-Pyrroline-3-hydroxy-5-carboxylate + NADH + H+ (R03291, EC 1.5.1.2). Catalysed by pyrroline-5-carboxylate reductase: proC.
- L-1-Pyrroline-3-hydroxy-5-carboxylate => Hydroxyproline. Hydroxyproline + NADP+ <=> L-1-Pyrroline-3-hydroxy-5-carboxylate + NADPH + H+ (R03293, EC 1.5.1.2). Catalysed by pyrroline-5-carboxylate reductase: proC.
- L-4-Hydroxyglutamate semialdehyde => L-erythro-4-Hydroxyglutamate. L-erythro-4-Hydroxyglutamate + NADH + H+ <=> L-4-Hydroxyglutamate semialdehyde + NAD+ + H2O (R05051, EC 1.2.1.88). Catalysed by RHH-type transcriptional regulator, proline utilization regulon repressor / proline dehydrogenase / delta 1-pyrroline-5-carboxylate dehydrogenase: putA.
- L-erythro-4-Hydroxyglutamate => (4R)-4-Hydroxy-2-oxoglutarate. L-erythro-4-Hydroxyglutamate + 2-Oxoglutarate <=> (4R)-4-Hydroxy-2-oxoglutarate + L-Glutamate (R05052, EC 2.6.1.1). Catalysed by aspartate aminotransferase: aspB (UPTC16712_0589).
- L-erythro-4-Hydroxyglutamate => (4R)-4-Hydroxy-2-oxoglutarate. D-Aspartate + (4R)-4-Hydroxy-2-oxoglutarate <=> Oxaloacetate + L-erythro-4-Hydroxyglutamate (R05053, EC 2.6.1.21). Catalysed by D-alanine transaminase: UPTC16712_1182.
- L-1-Pyrroline-3-hydroxy-5-carboxylate => L-erythro-4-Hydroxyglutamate. L-1-Pyrroline-3-hydroxy-5-carboxylate + NAD+ + 2 H2O <=> L-erythro-4-Hydroxyglutamate + NADH + H+ (R04444, EC 1.2.1.88). Catalysed by RHH-type transcriptional regulator, proline utilization regulon repressor / proline dehydrogenase / delta 1-pyrroline-5-carboxylate dehydrogenase: putA.
- L-1-Pyrroline-3-hydroxy-5-carboxylate => L-erythro-4-Hydroxyglutamate. L-1-Pyrroline-3-hydroxy-5-carboxylate + NADP+ + 2 H2O <=> L-erythro-4-Hydroxyglutamate + NADPH + H+ (R04445, EC 1.2.1.88). Catalysed by RHH-type transcriptional regulator, proline utilization regulon repressor / proline dehydrogenase / delta 1-pyrroline-5-carboxylate dehydrogenase: putA.
- Carboxynorspermidine => Norspermidine. Carboxynorspermidine <=> Norspermidine + CO2 (R09082, EC 4.1.1.96). Catalysed by carboxynorspermidine decarboxylase: nspC.

Modules complete in this genome
- Proline degradation, proline => glutamate (M00970)
